Pathway: Biosynthesis of secondary metabolites - Malaciobacter canalis (part 1 of 2)
KEGG pathway acaa01110
Organism: Malaciobacter canalis (Prokaryotes > Bacteria > Campylobacterota > Malaciobacter)
The steps and any description are KEGG's general ones. This genome's genes are matched to them by orthology.
Class: Pathway map

[Valine/isoleucine biosynthesis, pyruvate => valine / 2-oxobutanoate => isoleucine (module M00019, complete in this genome)]
(1) Pyruvate <=> (S)-2-Acetolactate. (S)-2-Acetolactate + CO2 <=> 2 Pyruvate (R00226, EC 2.2.1.6). Catalysed by acetolactate synthase I/II/III large subunit: ilvI (ACAN_1481), als (ACAN_2395); acetolactate synthase I/III small subunit: ilvH (ACAN_1480).
(2) (S)-2-Acetolactate <=> 3-Hydroxy-3-methyl-2-oxobutanoic acid (R05071, EC 1.1.1.86). Catalysed by ketol-acid reductoisomerase: ilvC (ACAN_2480).
(3) 3-Hydroxy-3-methyl-2-oxobutanoic acid <=> (R)-2,3-Dihydroxy-3-methylbutanoate. (R)-2,3-Dihydroxy-3-methylbutanoate + NADP+ <=> 3-Hydroxy-3-methyl-2-oxobutanoic acid + NADPH + H+ (R04440, EC 1.1.1.86). Catalysed by ketol-acid reductoisomerase: ilvC.
- Alternative to steps 2-3: (S)-2-Acetolactate => (R)-2,3-Dihydroxy-3-methylbutanoate. (R)-2,3-Dihydroxy-3-methylbutanoate + NADP+ <=> (S)-2-Acetolactate + NADPH + H+ (R04439, EC 1.1.1.86). Catalysed by ketol-acid reductoisomerase: ilvC.
(4) (R)-2,3-Dihydroxy-3-methylbutanoate <=> 3-Methyl-2-oxobutanoic acid. (R)-2,3-Dihydroxy-3-methylbutanoate <=> 3-Methyl-2-oxobutanoic acid + H2O (R04441, EC 4.2.1.9). Catalysed by dihydroxy-acid dehydratase: ilvD (ACAN_2595).
(5) 3-Methyl-2-oxobutanoic acid <=> L-Valine. L-Valine + 2-Oxoglutarate <=> 3-Methyl-2-oxobutanoic acid + L-Glutamate (R01214, EC 2.6.1.42). Catalysed by branched-chain amino acid aminotransferase: ilvE (ACAN_0181).
(6) New starting compound: 2-Oxobutanoate <=> (S)-2-Aceto-2-hydroxybutanoate. Pyruvate + 2-Oxobutanoate <=> (S)-2-Aceto-2-hydroxybutanoate + CO2 (R08648, EC 2.2.1.6). Catalysed by acetolactate synthase I/II/III large subunit: ilvI, als; acetolactate synthase I/III small subunit: ilvH.
(7) (S)-2-Aceto-2-hydroxybutanoate <=> (R)-3-Hydroxy-3-methyl-2-oxopentanoate (R05069, EC 1.1.1.86). Catalysed by ketol-acid reductoisomerase: ilvC.
(8) (R)-3-Hydroxy-3-methyl-2-oxopentanoate <=> (R)-2,3-Dihydroxy-3-methylpentanoate. (R)-2,3-Dihydroxy-3-methylpentanoate + NADP+ <=> (R)-3-Hydroxy-3-methyl-2-oxopentanoate + NADPH + H+ (R05068, EC 1.1.1.86). Catalysed by ketol-acid reductoisomerase: ilvC.
(9) (R)-2,3-Dihydroxy-3-methylpentanoate <=> (S)-3-Methyl-2-oxopentanoic acid. (R)-2,3-Dihydroxy-3-methylpentanoate <=> (S)-3-Methyl-2-oxopentanoic acid + H2O (R05070, EC 4.2.1.9). Catalysed by dihydroxy-acid dehydratase: ilvD.
(10) (S)-3-Methyl-2-oxopentanoic acid <=> L-Isoleucine. L-Isoleucine + 2-Oxoglutarate <=> (S)-3-Methyl-2-oxopentanoic acid + L-Glutamate (R02199, EC 2.6.1.42). Catalysed by branched-chain amino acid aminotransferase: ilvE.

[Histidine biosynthesis, PRPP => histidine (module M00026, complete in this genome)]
(1) 5-Phospho-alpha-D-ribose 1-diphosphate <=> 1-(5-Phospho-D-ribosyl)-ATP. 1-(5-Phospho-D-ribosyl)-ATP + Diphosphate <=> ATP + 5-Phospho-alpha-D-ribose 1-diphosphate (R01071, EC 2.4.2.17). Catalysed by ATP phosphoribosyltransferase: hisG(S) (ACAN_0444).
(2) 1-(5-Phospho-D-ribosyl)-ATP <=> Phosphoribosyl-AMP. 1-(5-Phospho-D-ribosyl)-ATP + H2O <=> Phosphoribosyl-AMP + Diphosphate (R04035, EC 3.6.1.31). Catalysed by phosphoribosyl-AMP cyclohydrolase / phosphoribosyl-ATP pyrophosphohydrolase: hisIE (ACAN_0179).
(3) Phosphoribosyl-AMP <=> 5-(5-Phospho-D-ribosylaminoformimino)-1-(5-phosphoribosyl)-imidazole-4-carboxamide. Phosphoribosyl-AMP + H2O <=> 5-(5-Phospho-D-ribosylaminoformimino)-1-(5-phosphoribosyl)-imidazole-4-carboxamide (R04037, EC 3.5.4.19). Catalysed by phosphoribosyl-AMP cyclohydrolase / phosphoribosyl-ATP pyrophosphohydrolase: hisIE.
(4) 5-(5-Phospho-D-ribosylaminoformimino)-1-(5-phosphoribosyl)-imidazole-4-carboxamide <=> N-(5'-Phospho-D-1'-ribulosylformimino)-5-amino-1-(5''-phospho-D-ribosyl)-4-imidazolecarboxamide (R04640, EC 5.3.1.16). Catalysed by phosphoribosylformimino-5-aminoimidazole carboxamide ribotide isomerase: hisA (ACAN_0629).
(5) N-(5'-Phospho-D-1'-ribulosylformimino)-5-amino-1-(5''-phospho-D-ribosyl)-4-imidazolecarboxamide <=> D-erythro-1-(Imidazol-4-yl)glycerol 3-phosphate. N-(5'-Phospho-D-1'-ribulosylformimino)-5-amino-1-(5''-phospho-D-ribosyl)-4-imidazolecarboxamide + L-Glutamine <=> D-erythro-1-(Imidazol-4-yl)glycerol 3-phosphate + 1-(5'-Phosphoribosyl)-5-amino-4-imidazolecarboxamide + L-Glutamate (R04558, EC 4.3.2.10). Catalysed by imidazole glycerol-phosphate synthase subunit HisF: hisF (ACAN_0048); imidazole glycerol-phosphate synthase subunit HisH: hisH (ACAN_0631).
(6) D-erythro-1-(Imidazol-4-yl)glycerol 3-phosphate <=> 3-(Imidazol-4-yl)-2-oxopropyl phosphate. D-erythro-1-(Imidazol-4-yl)glycerol 3-phosphate <=> 3-(Imidazol-4-yl)-2-oxopropyl phosphate + H2O (R03457, EC 4.2.1.19). Catalysed by imidazoleglycerol-phosphate dehydratase: hisB (ACAN_1676).
(7) 3-(Imidazol-4-yl)-2-oxopropyl phosphate <=> L-Histidinol phosphate. L-Histidinol phosphate + 2-Oxoglutarate <=> 3-(Imidazol-4-yl)-2-oxopropyl phosphate + L-Glutamate (R03243, EC 2.6.1.9). Catalysed by histidinol-phosphate aminotransferase: hisC (ACAN_0345).
(8) L-Histidinol phosphate <=> L-Histidinol. L-Histidinol phosphate + H2O <=> L-Histidinol + Orthophosphate (R03013, EC 3.1.3.15). Catalysed by histidinol-phosphatase (PHP family): hisJ (ACAN_2346).
(9) L-Histidinol <=> L-Histidinal. L-Histidinol + NAD+ <=> L-Histidinal + NADH + H+ (R03012, EC 1.1.1.23). Catalysed by histidinol dehydrogenase: hisD (ACAN_0531).
(10) L-Histidinal <=> L-Histidine. L-Histidinal + H2O + NAD+ <=> L-Histidine + NADH + H+ (R01163, EC 1.1.1.23). Catalysed by histidinol dehydrogenase: hisD.

[Heme biosynthesis, plants and bacteria, glutamate => heme (module M00121, complete in this genome)]
(1) L-Glutamate <=> L-Glutamyl-tRNA(Glu). tRNA(Glu) + L-Glutamate + ATP <=> L-Glutamyl-tRNA(Glu) + Diphosphate + AMP (R05578, EC 6.1.1.17). Catalysed by glutamyl-tRNA synthetase: gltX2 (ACAN_0044), gltX1 (ACAN_1428).
(2) L-Glutamyl-tRNA(Glu) <=> (S)-4-Amino-5-oxopentanoate. L-Glutamyl-tRNA(Glu) + NADPH + H+ <=> (S)-4-Amino-5-oxopentanoate + tRNA(Glu) + NADP+ (R04109, EC 1.2.1.70). Catalysed by glutamyl-tRNA reductase: hemA (ACAN_0534).
(3) (S)-4-Amino-5-oxopentanoate <=> 5-Aminolevulinate. 5-Aminolevulinate <=> (S)-4-Amino-5-oxopentanoate (R02272, EC 5.4.3.8). Catalysed by glutamate-1-semialdehyde 2,1-aminomutase: hemL (ACAN_1180).
(4) 5-Aminolevulinate <=> Porphobilinogen. 2 5-Aminolevulinate <=> Porphobilinogen + 2 H2O (R00036, EC 4.2.1.24). Catalysed by porphobilinogen synthase: hemB (ACAN_1402).
(5) Porphobilinogen <=> Hydroxymethylbilane. 4 Porphobilinogen + H2O <=> Hydroxymethylbilane + 4 Ammonia (R00084, EC 2.5.1.61). Catalysed by hydroxymethylbilane synthase: hemC (ACAN_2422).
(6) Hydroxymethylbilane <=> Uroporphyrinogen III. Hydroxymethylbilane <=> Uroporphyrinogen III + H2O (R03165, EC 4.2.1.75). Catalysed by uroporphyrinogen-III synthase: hemD (ACAN_1475).
(7) Uroporphyrinogen III <=> Coproporphyrinogen III. Uroporphyrinogen III <=> Coproporphyrinogen III + 4 CO2 (R03197, EC 4.1.1.37). Catalysed by uroporphyrinogen decarboxylase: hemE (ACAN_1953).
(8) Coproporphyrinogen III <=> Protoporphyrinogen IX. Coproporphyrinogen III + 2 S-Adenosyl-L-methionine <=> Protoporphyrinogen IX + 2 CO2 + 2 L-Methionine + 2 5'-Deoxyadenosine (R06895, EC 1.3.98.3). Catalysed by oxygen-independent coproporphyrinogen III oxidase: hemN1 (ACAN_1392).
(9) Protoporphyrinogen IX => Protoporphyrin. Protoporphyrinogen IX + 3 Quinone <=> Protoporphyrin + 3 Hydroquinone (R09489, EC 1.3.5.3). Catalysed by menaquinone-dependent protoporphyrinogen oxidase: hemG (ACAN_2138). Alternatively: Protoporphyrinogen IX + 3 Acceptor <=> Protoporphyrin + 3 Reduced acceptor (R12605, EC 1.3.99.-). Catalysed by protoporphyrinogen IX oxidase: ACAN_0054.
(10) Protoporphyrin <=> Heme. Protoporphyrin + Fe2+ <=> Heme + 2 H+ (R00310, EC 4.98.1.1). Catalysed by protoporphyrin/coproporphyrin ferrochelatase: hemH1 (ACAN_0693), hemH2 (ACAN_2162).

[Shikimate pathway, phosphoenolpyruvate + erythrose-4P => chorismate (module M00022, complete in this genome)]
(1) Phosphoenolpyruvate + D-Erythrose 4-phosphate <=> 2-Dehydro-3-deoxy-D-arabino-heptonate 7-phosphate. Phosphoenolpyruvate + D-Erythrose 4-phosphate + H2O <=> 2-Dehydro-3-deoxy-D-arabino-heptonate 7-phosphate + Orthophosphate (R01826, EC 2.5.1.54). Catalysed by 3-deoxy-7-phosphoheptulonate synthase: aroG (ACAN_2522).
(2) 2-Dehydro-3-deoxy-D-arabino-heptonate 7-phosphate <=> 3-Dehydroquinate. 2-Dehydro-3-deoxy-D-arabino-heptonate 7-phosphate <=> 3-Dehydroquinate + Orthophosphate (R03083, EC 4.2.3.4). Catalysed by 3-dehydroquinate synthase: aroB (ACAN_1260).
(3) 3-Dehydroquinate <=> 3-Dehydroshikimate. 3-Dehydroquinate <=> 3-Dehydroshikimate + H2O (R03084, EC 4.2.1.10). Catalysed by 3-dehydroquinate dehydratase II: aroD (ACAN_0641).
(4) 3-Dehydroshikimate <=> Shikimate. Shikimate + NADP+ <=> 3-Dehydroshikimate + NADPH + H+ (R02413, EC 1.1.1.25). Catalysed by shikimate dehydrogenase: aroE (ACAN_1559).
(5) Shikimate <=> Shikimate 3-phosphate. ATP + Shikimate <=> ADP + Shikimate 3-phosphate (R02412, EC 2.7.1.71). Catalysed by shikimate kinase: aroK (ACAN_0530).
(6) Shikimate 3-phosphate <=> 5-O-(1-Carboxyvinyl)-3-phosphoshikimate. Phosphoenolpyruvate + Shikimate 3-phosphate <=> Orthophosphate + 5-O-(1-Carboxyvinyl)-3-phosphoshikimate (R03460, EC 2.5.1.19). Catalysed by 3-phosphoshikimate 1-carboxyvinyltransferase: aroA (ACAN_0404).
(7) 5-O-(1-Carboxyvinyl)-3-phosphoshikimate <=> Chorismate. 5-O-(1-Carboxyvinyl)-3-phosphoshikimate <=> Chorismate + Orthophosphate (R01714, EC 4.2.3.5). Catalysed by chorismate synthase: aroC (ACAN_2099).

[Tryptophan biosynthesis, chorismate => tryptophan (module M00023, complete in this genome)]
(1) Chorismate <=> Anthranilate. Chorismate + Ammonia <=> Anthranilate + Pyruvate + H2O (R00985, EC 4.1.3.27). Catalysed by anthranilate synthase component I: trpE (ACAN_0849); anthranilate synthase component II: trpG (ACAN_2364). Alternatively: Chorismate + L-Glutamine <=> Anthranilate + Pyruvate + L-Glutamate (R00986, EC 4.1.3.27). Catalysed by anthranilate synthase component I: trpE; anthranilate synthase component II: trpG.
(2) Anthranilate <=> N-(5-Phospho-D-ribosyl)anthranilate. N-(5-Phospho-D-ribosyl)anthranilate + Diphosphate <=> Anthranilate + 5-Phospho-alpha-D-ribose 1-diphosphate (R01073, EC 2.4.2.18). Catalysed by anthranilate phosphoribosyltransferase: trpD (ACAN_1378).
(3) N-(5-Phospho-D-ribosyl)anthranilate <=> 1-(2-Carboxyphenylamino)-1-deoxy-D-ribulose 5-phosphate (R03509, EC 5.3.1.24). Catalysed by phosphoribosylanthranilate isomerase: trpF (ACAN_1848).
(4) 1-(2-Carboxyphenylamino)-1-deoxy-D-ribulose 5-phosphate <=> Indoleglycerol phosphate. 1-(2-Carboxyphenylamino)-1-deoxy-D-ribulose 5-phosphate <=> Indoleglycerol phosphate + CO2 + H2O (R03508, EC 4.1.1.48). Catalysed by indole-3-glycerol phosphate synthase: trpC (ACAN_1836).
(5) Indoleglycerol phosphate <=> L-Tryptophan. L-Serine + Indoleglycerol phosphate <=> L-Tryptophan + D-Glyceraldehyde 3-phosphate + H2O (R02722, EC 4.2.1.20). Catalysed by tryptophan synthase alpha chain: trpA (ACAN_2219); tryptophan synthase beta chain: trpB1 (ACAN_0869), trpB2 (ACAN_1341).

[Threonine biosynthesis, aspartate => homoserine => threonine (module M00018, complete in this genome)]
(1) L-Aspartate <=> 4-Phospho-L-aspartate. ATP + L-Aspartate <=> ADP + 4-Phospho-L-aspartate (R00480, EC 2.7.2.4). Catalysed by aspartate kinase: lysC (ACAN_1436), ACAN_1609.
(2) 4-Phospho-L-aspartate <=> L-Aspartate 4-semialdehyde. L-Aspartate 4-semialdehyde + Orthophosphate + NADP+ <=> 4-Phospho-L-aspartate + NADPH + H+ (R02291, EC 1.2.1.11). Catalysed by aspartate-semialdehyde dehydrogenase: asd (ACAN_1955).
(3) L-Aspartate 4-semialdehyde <=> L-Homoserine. L-Homoserine + NAD+ <=> L-Aspartate 4-semialdehyde + NADH + H+ (R01773, EC 1.1.1.3). Catalysed by homoserine dehydrogenase: hom (ACAN_0107). Alternatively: L-Homoserine + NADP+ <=> L-Aspartate 4-semialdehyde + NADPH + H+ (R01775, EC 1.1.1.3). Catalysed by homoserine dehydrogenase: hom.
(4) L-Homoserine <=> O-Phospho-L-homoserine. ATP + L-Homoserine <=> ADP + O-Phospho-L-homoserine (R01771, EC 2.7.1.39). Catalysed by homoserine kinase: thrB (ACAN_0391); homoserine kinase type II: ACAN_1527.
(5) O-Phospho-L-homoserine <=> L-Threonine. O-Phospho-L-homoserine + H2O <=> L-Threonine + Orthophosphate (R01466, EC 4.2.3.1). Catalysed by threonine synthase: thrC (ACAN_0422), ACAN_1239.

[Pantothenate biosynthesis, valine/L-aspartate => pantothenate (module M00119, complete in this genome)]
(1) L-Valine <=> 3-Methyl-2-oxobutanoic acid. Reaction R01214 (ilvE), as in step 5 of module M00019.
(2) 3-Methyl-2-oxobutanoic acid <=> 2-Dehydropantoate. 5,10-Methylenetetrahydrofolate + 3-Methyl-2-oxobutanoic acid + H2O <=> Tetrahydrofolate + 2-Dehydropantoate (R01226, EC 2.1.2.11). Catalysed by 3-methyl-2-oxobutanoate hydroxymethyltransferase: panB (ACAN_2220).
(3) 2-Dehydropantoate <=> (R)-Pantoate. (R)-Pantoate + NADP+ <=> 2-Dehydropantoate + NADPH + H+ (R02472, EC 1.1.1.169). Catalysed by 2-dehydropantoate 2-reductase: panE (ACAN_0350).
(4) New starting compound: L-Aspartate <=> beta-Alanine. L-Aspartate <=> beta-Alanine + CO2 (R00489, EC 4.1.1.11). Catalysed by aspartate 1-decarboxylase: panD (ACAN_0593).
(5) (R)-Pantoate + beta-Alanine <=> Pantothenate. ATP + (R)-Pantoate + beta-Alanine <=> AMP + Diphosphate + Pantothenate (R02473, EC 6.3.2.1). Catalysed by pantoate--beta-alanine ligase: panC (ACAN_2529).

[Leucine biosynthesis, 2-oxoisovalerate => 2-oxoisocaproate (module M00432, complete in this genome)]
(1) 3-Methyl-2-oxobutanoic acid + Acetyl-CoA <=> alpha-Isopropylmalate. alpha-Isopropylmalate + CoA <=> Acetyl-CoA + 3-Methyl-2-oxobutanoic acid + H2O (R01213, EC 2.3.3.13). Catalysed by 2-isopropylmalate synthase: leuA (ACAN_0618).
(2) alpha-Isopropylmalate <=> (2R,3S)-3-Isopropylmalate. alpha-Isopropylmalate <=> 2-Isopropylmaleate + H2O (R03968, EC 4.2.1.33). Catalysed by 3-isopropylmalate/(R)-2-methylmalate dehydratase large subunit: leuC (ACAN_0247); 3-isopropylmalate/(R)-2-methylmalate dehydratase small subunit: leuD (ACAN_1185). Then: (2R,3S)-3-Isopropylmalate <=> 2-Isopropylmaleate + H2O (R04001, EC 4.2.1.33). Catalysed by 3-isopropylmalate/(R)-2-methylmalate dehydratase large subunit: leuC; 3-isopropylmalate/(R)-2-methylmalate dehydratase small subunit: leuD.
(3) (2R,3S)-3-Isopropylmalate => 4-Methyl-2-oxopentanoate. (2R,3S)-3-Isopropylmalate + NAD+ <=> (2S)-2-Isopropyl-3-oxosuccinate + NADH + H+ (R04426, EC 1.1.1.85). Catalysed by 3-isopropylmalate dehydrogenase: leuB (ACAN_1186). Then: 4-Methyl-2-oxopentanoate + CO2 <=> (2S)-2-Isopropyl-3-oxosuccinate (R01652). Non-enzymatic.

[Cysteine biosynthesis, serine => cysteine (module M00021, complete in this genome)]
(1) L-Serine <=> O-Acetyl-L-serine. L-Serine + Acetyl-CoA <=> O-Acetyl-L-serine + CoA (R00586, EC 2.3.1.30). Catalysed by serine O-acetyltransferase: cysE (ACAN_1690).
(2) O-Acetyl-L-serine + Hydrogen sulfide <=> L-Cysteine. O-Acetyl-L-serine + Hydrogen sulfide <=> L-Cysteine + Acetate (R00897, EC 2.5.1.47). Catalysed by cysteine synthase: cysK (ACAN_2772).

[Riboflavin biosynthesis, plants and bacteria, GTP => riboflavin/FMN/FAD (module M00125, partly present)]
(1) GTP <=> 2,5-Diamino-6-(5-phospho-D-ribosylamino)pyrimidin-4(3H)-one. GTP + 4 H2O <=> Formate + 2,5-Diamino-6-(5-phospho-D-ribosylamino)pyrimidin-4(3H)-one + 2 Orthophosphate (R00425, EC 3.5.4.25). Catalysed by GTP cyclohydrolase II: ribA1 (ACAN_1403), ribA2 (ACAN_2056); 3,4-dihydroxy 2-butanone 4-phosphate synthase / GTP cyclohydrolase II: ribAB (ACAN_1414).
(2) 2,5-Diamino-6-(5-phospho-D-ribosylamino)pyrimidin-4(3H)-one <=> 5-Amino-6-(5'-phosphoribosylamino)uracil. 2,5-Diamino-6-(5-phospho-D-ribosylamino)pyrimidin-4(3H)-one + H2O <=> 5-Amino-6-(5'-phosphoribosylamino)uracil + Ammonia (R03459, EC 3.5.4.26). Catalysed by diaminohydroxyphosphoribosylaminopyrimidine deaminase / 5-amino-6-(5-phosphoribosylamino)uracil reductase: ribD (ACAN_0396).
(3) 5-Amino-6-(5'-phosphoribosylamino)uracil <=> 5-Amino-6-(5'-phospho-D-ribitylamino)uracil. 5-Amino-6-(5'-phospho-D-ribitylamino)uracil + NADP+ <=> 5-Amino-6-(5'-phosphoribosylamino)uracil + NADPH + H+ (R03458, EC 1.1.1.193). Catalysed by diaminohydroxyphosphoribosylaminopyrimidine deaminase / 5-amino-6-(5-phosphoribosylamino)uracil reductase: ribD.
(4) 5-Amino-6-(5'-phospho-D-ribitylamino)uracil <=> 5-Amino-6-(1-D-ribitylamino)uracil. Reaction R07280. No gene is listed for this step.
(5) New starting compound: D-Ribulose 5-phosphate <=> L-3,4-Dihydroxybutan-2-one 4-phosphate. D-Ribulose 5-phosphate <=> L-3,4-Dihydroxybutan-2-one 4-phosphate + Formate (R07281, EC 4.1.99.12). Catalysed by 3,4-dihydroxy 2-butanone 4-phosphate synthase: ribB (ACAN_2136); 3,4-dihydroxy 2-butanone 4-phosphate synthase / GTP cyclohydrolase II: ribAB.
(6) 5-Amino-6-(1-D-ribitylamino)uracil + L-3,4-Dihydroxybutan-2-one 4-phosphate <=> 6,7-Dimethyl-8-(D-ribityl)lumazine. 5-Amino-6-(1-D-ribitylamino)uracil + L-3,4-Dihydroxybutan-2-one 4-phosphate <=> 6,7-Dimethyl-8-(D-ribityl)lumazine + 2 H2O + Orthophosphate (R04457, EC 2.5.1.78). Catalysed by 6,7-dimethyl-8-ribityllumazine synthase: ribH (ACAN_0208).
(7) 6,7-Dimethyl-8-(D-ribityl)lumazine <=> Riboflavin. 2 6,7-Dimethyl-8-(D-ribityl)lumazine <=> Riboflavin + 5-Amino-6-(1-D-ribitylamino)uracil (R00066, EC 2.5.1.9). Catalysed by riboflavin synthase: ribE (ACAN_2716).
(8) Riboflavin <=> FMN. ATP + Riboflavin <=> ADP + FMN (R00549, EC 2.7.1.26). Catalysed by riboflavin kinase / FMN adenylyltransferase: ribF (ACAN_0196).
(9) FMN <=> FAD. ATP + FMN <=> Diphosphate + FAD (R00161, EC 2.7.7.2). Catalysed by riboflavin kinase / FMN adenylyltransferase: ribF.

[C5 isoprenoid biosynthesis, non-mevalonate pathway (module M00096, partly present)]
(1) D-Glyceraldehyde 3-phosphate + Pyruvate <=> 1-Deoxy-D-xylulose 5-phosphate. Pyruvate + D-Glyceraldehyde 3-phosphate <=> 1-Deoxy-D-xylulose 5-phosphate + CO2 (R05636, EC 2.2.1.7). Catalysed by 1-deoxy-D-xylulose-5-phosphate synthase: dxs (ACAN_0346).
(2) 1-Deoxy-D-xylulose 5-phosphate <=> 2-C-Methyl-D-erythritol 4-phosphate. 2-C-Methyl-D-erythritol 4-phosphate + NADP+ <=> 1-Deoxy-D-xylulose 5-phosphate + NADPH + H+ (R05688, EC 1.1.1.267). Catalysed by 1-deoxy-D-xylulose-5-phosphate reductoisomerase: dxr (ACAN_0267).
(3) 2-C-Methyl-D-erythritol 4-phosphate <=> 4-(Cytidine 5'-diphospho)-2-C-methyl-D-erythritol. 2-C-Methyl-D-erythritol 4-phosphate + CTP <=> 4-(Cytidine 5'-diphospho)-2-C-methyl-D-erythritol + Diphosphate (R05633, EC 2.7.7.60). Catalysed by 2-C-methyl-D-erythritol 4-phosphate cytidylyltransferase / 2-C-methyl-D-erythritol 2,4-cyclodiphosphate synthase: ispDF (ACAN_0174).
(4) 4-(Cytidine 5'-diphospho)-2-C-methyl-D-erythritol <=> 2-Phospho-4-(cytidine 5'-diphospho)-2-C-methyl-D-erythritol. 4-(Cytidine 5'-diphospho)-2-C-methyl-D-erythritol + ATP <=> 2-Phospho-4-(cytidine 5'-diphospho)-2-C-methyl-D-erythritol + ADP (R05634, EC 2.7.1.148). Catalysed by 4-diphosphocytidyl-2-C-methyl-D-erythritol kinase: ispE (ACAN_0368).
(5) 2-Phospho-4-(cytidine 5'-diphospho)-2-C-methyl-D-erythritol <=> 2-C-Methyl-D-erythritol 2,4-cyclodiphosphate. 2-Phospho-4-(cytidine 5'-diphospho)-2-C-methyl-D-erythritol <=> 2-C-Methyl-D-erythritol 2,4-cyclodiphosphate + CMP (R05637, EC 4.6.1.12). Catalysed by 2-C-methyl-D-erythritol 4-phosphate cytidylyltransferase / 2-C-methyl-D-erythritol 2,4-cyclodiphosphate synthase: ispDF.
(6) 2-C-Methyl-D-erythritol 2,4-cyclodiphosphate <=> 1-Hydroxy-2-methyl-2-butenyl 4-diphosphate. 2-C-Methyl-D-erythritol 2,4-cyclodiphosphate + 2 Reduced ferredoxin <=> 1-Hydroxy-2-methyl-2-butenyl 4-diphosphate + H2O + 2 Oxidized ferredoxin (R08689, EC 1.17.7.1). Catalysed by (E)-4-hydroxy-3-methylbut-2-enyl-diphosphate synthase: ispG (ACAN_0855). Alternatively: 1-Hydroxy-2-methyl-2-butenyl 4-diphosphate + H2O + Oxidized flavodoxin <=> 2-C-Methyl-D-erythritol 2,4-cyclodiphosphate + Reduced flavodoxin (R10859, EC 1.17.7.3). Catalysed by (E)-4-hydroxy-3-methylbut-2-enyl-diphosphate synthase: ispG.
(7) 1-Hydroxy-2-methyl-2-butenyl 4-diphosphate <=> Isopentenyl diphosphate. 1-Hydroxy-2-methyl-2-butenyl 4-diphosphate + 2 Reduced ferredoxin + 2 H+ <=> Isopentenyl diphosphate + 2 Oxidized ferredoxin + H2O (R05884, EC 1.17.7.4). Catalysed by 4-hydroxy-3-methylbut-2-en-1-yl diphosphate reductase: ispH (ACAN_0403).
(8) Isopentenyl diphosphate <=> Dimethylallyl diphosphate. Reaction R01123. No gene is listed for this step.

[Lysine biosynthesis, DAP aminotransferase pathway, aspartate => lysine (module M00527, partly present)]
(1) L-Aspartate <=> 4-Phospho-L-aspartate. Reaction R00480 (lysC, ACAN_1609), as in step 1 of module M00018.
(2) 4-Phospho-L-aspartate <=> L-Aspartate 4-semialdehyde. Reaction R02291 (asd), as in step 2 of module M00018.
(3) L-Aspartate 4-semialdehyde <=> (2S,4S)-4-Hydroxy-2,3,4,5-tetrahydrodipicolinate. L-Aspartate 4-semialdehyde + Pyruvate <=> (2S,4S)-4-Hydroxy-2,3,4,5-tetrahydrodipicolinate + H2O (R10147, EC 4.3.3.7). Catalysed by 4-hydroxy-tetrahydrodipicolinate synthase: dapA (ACAN_1827).
(4) (2S,4S)-4-Hydroxy-2,3,4,5-tetrahydrodipicolinate <=> 2,3,4,5-Tetrahydrodipicolinate. 2,3,4,5-Tetrahydrodipicolinate + NAD+ + H2O <=> (2S,4S)-4-Hydroxy-2,3,4,5-tetrahydrodipicolinate + NADH + H+ (R04198, EC 1.17.1.8). Catalysed by 4-hydroxy-tetrahydrodipicolinate reductase: dapB (ACAN_0362). Alternatively: 2,3,4,5-Tetrahydrodipicolinate + NADP+ + H2O <=> (2S,4S)-4-Hydroxy-2,3,4,5-tetrahydrodipicolinate + NADPH + H+ (R04199, EC 1.17.1.8). Catalysed by 4-hydroxy-tetrahydrodipicolinate reductase: dapB.
(5) 2,3,4,5-Tetrahydrodipicolinate <=> LL-2,6-Diaminoheptanedioate. Reaction R07613. No gene is listed for this step.
(6) LL-2,6-Diaminoheptanedioate <=> meso-2,6-Diaminoheptanedioate (R02735, EC 5.1.1.7). Catalysed by diaminopimelate epimerase: dapF (ACAN_0158).
(7) meso-2,6-Diaminoheptanedioate <=> L-Lysine. meso-2,6-Diaminoheptanedioate <=> L-Lysine + CO2 (R00451, EC 4.1.1.20). Catalysed by diaminopimelate decarboxylase: lysA (ACAN_0342).

[Siroheme biosynthesis, glutamyl-tRNA => siroheme (module M00846, partly present)]
(1) L-Glutamyl-tRNA(Glu) <=> (S)-4-Amino-5-oxopentanoate. Reaction R04109 (hemA), as in step 2 of module M00121.
(2) (S)-4-Amino-5-oxopentanoate <=> 5-Aminolevulinate. Reaction R02272 (hemL), as in step 3 of module M00121.
(3) 5-Aminolevulinate <=> Porphobilinogen. Reaction R00036 (hemB), as in step 4 of module M00121.
(4) Porphobilinogen <=> Hydroxymethylbilane. Reaction R00084 (hemC), as in step 5 of module M00121.
(5) Hydroxymethylbilane <=> Uroporphyrinogen III. Reaction R03165 (hemD), as in step 6 of module M00121.
(6) Uroporphyrinogen III <=> Precorrin 2. 2 S-Adenosyl-L-methionine + Uroporphyrinogen III <=> 2 S-Adenosyl-L-homocysteine + Precorrin 2 (R03194, EC 2.1.1.107). Catalysed by uroporphyrin-III C-methyltransferase: cysG (ACAN_1164).
(7) Precorrin 2 <=> Sirohydrochlorin. Precorrin 2 + NAD+ <=> Sirohydrochlorin + NADH + H+ (R03947, EC 1.3.1.76). Catalysed by precorrin-2 dehydrogenase: ACAN_0497.
(8) Sirohydrochlorin <=> Siroheme. Reaction R02864. No gene is listed for this step.

[Ornithine-ammonia cycle (module M00978, partly present)]
(1) Ammonia <=> L-Glutamine. ATP + L-Glutamate + Ammonia <=> ADP + Orthophosphate + L-Glutamine (R00253, EC 6.3.1.2). Catalysed by glutamine synthetase: glnA (ACAN_2345).
(2) L-Glutamine <=> Carbamoyl phosphate. 2 ATP + L-Glutamine + HCO3- + H2O <=> 2 ADP + Orthophosphate + L-Glutamate + Carbamoyl phosphate (R00575, EC 6.3.5.5). Catalysed by carbamoyl-phosphate synthase large subunit: carB (ACAN_1223); carbamoyl-phosphate synthase small subunit: carA (ACAN_0171).
(3) Carbamoyl phosphate <=> L-Citrulline. Carbamoyl phosphate + L-Ornithine <=> Orthophosphate + L-Citrulline (R01398, EC 2.1.3.3). Catalysed by ornithine carbamoyltransferase: argF (ACAN_1393).
(4) L-Citrulline <=> N-(L-Arginino)succinate. ATP + L-Citrulline + L-Aspartate <=> AMP + Diphosphate + N-(L-Arginino)succinate (R01954, EC 6.3.4.5). Catalysed by argininosuccinate synthase: argG (ACAN_1376).
(5) N-(L-Arginino)succinate <=> L-Arginine. N-(L-Arginino)succinate <=> Fumarate + L-Arginine (R01086, EC 4.3.2.1). Catalysed by argininosuccinate lyase: argH (ACAN_0814).
(6) L-Arginine <=> CO2 + Ammonia. Reaction R13308. No gene is listed for this step.

[Glyoxylate cycle (module M00012, partly present)]
(1) Acetyl-CoA + Oxaloacetate <=> Citrate. Citrate + CoA <=> Acetyl-CoA + H2O + Oxaloacetate (R00351, EC 2.3.3.1, 2.3.3.5). Catalysed by citrate synthase: gltA (ACAN_2376); 2-methylcitrate synthase: prpC (ACAN_2418).
(2) Citrate <=> cis-Aconitate. Citrate <=> cis-Aconitate + H2O (R01325, EC 4.2.1.3). Catalysed by aconitate hydratase 2 / 2-methylisocitrate dehydratase: acnB (ACAN_1142).
(3) cis-Aconitate <=> Isocitrate. Isocitrate <=> cis-Aconitate + H2O (R01900, EC 4.2.1.3). Catalysed by aconitate hydratase 2 / 2-methylisocitrate dehydratase: acnB.
(4) Isocitrate <=> Glyoxylate. Reaction R00479. No gene is listed for this step.
(5) Acetyl-CoA + Glyoxylate => (S)-Malate. Reaction R00472 or R00473 then R10612. No gene is listed for this step.
(6) (S)-Malate <=> Oxaloacetate. (S)-Malate + NAD+ <=> Oxaloacetate + NADH + H+ (R00342, EC 1.1.1.37). Catalysed by malate dehydrogenase: mdh (ACAN_1779).

[C10-C20 isoprenoid biosynthesis, bacteria (module M00364, partly present)]
(1) Dimethylallyl diphosphate + Isopentenyl diphosphate <=> Geranyl diphosphate. Dimethylallyl diphosphate + Isopentenyl diphosphate <=> Diphosphate + Geranyl diphosphate (R01658, EC 2.5.1.1). Catalysed by geranylgeranyl diphosphate synthase, type II: ispA (ACAN_0595).
(2) Geranyl diphosphate + Isopentenyl diphosphate <=> trans,trans-Farnesyl diphosphate. Geranyl diphosphate + Isopentenyl diphosphate <=> Diphosphate + trans,trans-Farnesyl diphosphate (R02003, EC 2.5.1.10). Catalysed by geranylgeranyl diphosphate synthase, type II: ispA.
(3) trans,trans-Farnesyl diphosphate + Isopentenyl diphosphate <=> Geranylgeranyl diphosphate. trans,trans-Farnesyl diphosphate + Isopentenyl diphosphate <=> Diphosphate + Geranylgeranyl diphosphate (R02061, EC 2.5.1.29). Catalysed by geranylgeranyl diphosphate synthase, type II: ispA.

[Further reactions]
- trans-Anhydromevalonate 5-phosphate <=> Isopentenyl phosphate. trans-Anhydromevalonate 5-phosphate <=> Isopentenyl phosphate + CO2 (R12895, EC 4.1.1.126). Catalysed by flavin prenyltransferase: ubiX (ACAN_1685).
- 2-Phosphoglycolate <=> Glycolate. 2-Phosphoglycolate + H2O <=> Glycolate + Orthophosphate (R01334, EC 3.1.3.18). Catalysed by phosphoglycolate phosphatase: ACAN_0230, ACAN_1545, gph (ACAN_2762).
- Glycolate + Oxygen <=> Glyoxylate + Hydrogen peroxide (R00475, EC 1.1.3.15). Catalysed by glycolate dehydrogenase FAD-linked subunit: ACAN_0192; glycolate dehydrogenase iron-sulfur subunit: ACAN_1391.
- Hydrogen peroxide <=> Oxygen. 2 Hydrogen peroxide <=> Oxygen + 2 H2O (R00009, EC 1.11.1.6). Catalysed by catalase: katA (ACAN_0514).
- Glyoxylate + L-Glutamate <=> 2-Oxoglutarate + Glycine. Glycine + 2-Oxoglutarate <=> Glyoxylate + L-Glutamate (R00372, EC 2.6.1.-). Catalysed by 2-aminoadipate transaminase: ACAN_1888.
- Glycine <=> L-Serine. 5,10-Methylenetetrahydrofolate + Glycine + H2O <=> Tetrahydrofolate + L-Serine (R00945, EC 2.1.2.1). Catalysed by glycine hydroxymethyltransferase: glyA2 (ACAN_0037), glyA1 (ACAN_0851).
- Glycine <=> Ammonia. Glycine + Tetrahydrofolate + NAD+ <=> 5,10-Methylenetetrahydrofolate + Ammonia + CO2 + NADH + H+ (R01221, EC 1.4.1.27). Catalysed by dihydrolipoyl dehydrogenase: lpdA (ACAN_1774).
- Demethylmenaquinol <=> Menaquinol. Demethylmenaquinol + S-Adenosyl-L-methionine <=> Menaquinol + S-Adenosyl-L-homocysteine (R09736, EC 2.1.1.163). Catalysed by demethylmenaquinone methyltransferase / 2-methoxy-6-polyprenyl-1,4-benzoquinol methylase: ubiE (ACAN_0584).
- 4-Hydroxybenzoate + all-trans-Polyprenyl diphosphate <=> 4-Hydroxy-3-polyprenylbenzoate. all-trans-Polyprenyl diphosphate + 4-Hydroxybenzoate <=> 4-Hydroxy-3-polyprenylbenzoate + Diphosphate (R05000, EC 2.5.1.39). Catalysed by 4-hydroxybenzoate polyprenyltransferase: ubiA (ACAN_0116).
- 4-Hydroxy-3-polyprenylbenzoate <=> 2-Polyprenylphenol. 2-Polyprenylphenol + CO2 <=> 4-Hydroxy-3-polyprenylbenzoate (R04985, EC 4.1.1.98). Catalysed by 4-hydroxy-3-polyprenylbenzoate decarboxylase: menA (ACAN_2369); flavin prenyltransferase: ubiX.
- 2-Methoxy-6-all-trans-polyprenyl-1,4-benzoquinol <=> 5-Methoxy-2-methyl-3-(all-trans-polyprenyl)benzene-1,4-diol. S-Adenosyl-L-methionine + 2-Methoxy-6-all-trans-polyprenyl-1,4-benzoquinol <=> S-Adenosyl-L-homocysteine + 5-Methoxy-2-methyl-3-(all-trans-polyprenyl)benzene-1,4-diol (R09737, EC 2.1.1.201). Catalysed by demethylmenaquinone methyltransferase / 2-methoxy-6-polyprenyl-1,4-benzoquinol methylase: ubiE.
- D-Mannose 6-phosphate <=> D-Mannose 1-phosphate (R01818, EC 5.4.2.8). Catalysed by phosphomannomutase / phosphoglucomutase: ACAN_0026.
- Anthraniloyl-CoA <=> 2-Methylquinolin-4-ol. Anthraniloyl-CoA + 2 Malonyl-CoA <=> 2-Methylquinolin-4-ol + 3 CO2 + 3 CoA (R12049, EC 2.3.1.-). Catalysed by acyl carrier protein: acpP (ACAN_0410).
- Indoleglycerol phosphate <=> Indole. Indoleglycerol phosphate <=> Indole + D-Glyceraldehyde 3-phosphate (R02340, EC 4.2.1.20). Catalysed by tryptophan synthase alpha chain: trpA; tryptophan synthase beta chain: trpB1, trpB2.
- L-Methionine <=> S-Adenosyl-L-methionine. Orthophosphate + Diphosphate + S-Adenosyl-L-methionine <=> ATP + L-Methionine + H2O (R00177, EC 2.5.1.6). Catalysed by S-adenosylmethionine synthetase: metK (ACAN_0604).
- Chorismate <=> Prephenate (R01715, EC 5.4.99.5). Catalysed by chorismate mutase / prephenate dehydratase: pheA (ACAN_0344).
- Prephenate <=> Phenylpyruvate. Prephenate <=> Phenylpyruvate + H2O + CO2 (R01373, EC 4.2.1.51). Catalysed by chorismate mutase / prephenate dehydratase: pheA.
- Phenylpyruvate <=> L-Phenylalanine. L-Phenylalanine + 2-Oxoglutarate <=> Phenylpyruvate + L-Glutamate (R00694, EC 2.6.1.1, 2.6.1.9). Catalysed by aspartate aminotransferase: aspB (ACAN_1768); histidinol-phosphate aminotransferase: hisC.
- L-Arogenate <=> L-Phenylalanine. L-Arogenate <=> L-Phenylalanine + H2O + CO2 (R00691, EC 4.2.1.51). Catalysed by chorismate mutase / prephenate dehydratase: pheA.
- trans,trans-Farnesyl diphosphate <=> di-trans,poly-cis-Undecaprenyl diphosphate. trans,trans-Farnesyl diphosphate + 8 Isopentenyl diphosphate <=> di-trans,poly-cis-Undecaprenyl diphosphate + 8 Diphosphate (R06447, EC 2.5.1.31). Catalysed by undecaprenyl diphosphate synthase: ispU (ACAN_2643).
